SRR9220361.asm1 (Gibbons-Lab/2021_microbiome_course_data): genome-scale metabolic model of an organism or community that the file does not name
File SRR9220361.asm1.xml.gz in the GitHub repository Gibbons-Lab/2021_microbiome_course_data.
Description: This model was built with CarveMe version 1.5.1

The model has 2368 reactions, 1415 metabolites and 745 genes. Metabolites by compartment: cytosol 922, extracellular space 271, periplasm 222.
The model file names no subsystems; reactions are grouped by the subsystem or pathway that their identifiers have in BiGG, VMH, KEGG or MetaCyc, so a group may be only a fragment of its pathway.

Subsystems (reactions, genes):
- Exchange and demand reactions: 269, 0
- Transport: 211, 200
- Transport, Inner Membrane: 203, 128
- Alternate Carbon Metabolism: 111, 97
- Cofactor and Prosthetic Group Biosynthesis: 102, 77
- Nucleotide Salvage Pathway: 96, 49
- Glycerophospholipid metabolism: 95, 17
- Transport, Outer Membrane Porin: 76, 2
- Transport, extracellular: 55, 55
- Inorganic Ion Transport and Metabolism: 53, 61
- Nucleotide Metabolism: 50, 21
- Amino Acid Metabolism: 49, 21
- Reactions with no subsystem: 44, 32
- Cell Envelope Biosynthesis: 40, 26
- Arginine and proline metabolism: 33, 21
- Purine and Pyrimidine Biosynthesis: 29, 33
- Murein Recycling: 28, 13
- Glycolysis / Gluconeogenesis: 26, 41
- Methionine Metabolism: 25, 19
- Tyrosine, Tryptophan, and Phenylalanine Metabolism: 24, 28
- Transport, Outer Membrane: 23, 0
- PHAs Metabolism: 23, 1
- Pyruvate metabolism: 22, 28
- Valine, leucine, and isoleucine metabolism: 21, 9
- Cofactor and Prosthetic Group Metabolism: 20, 23
- Amino acids and related molecules: 19, 9
- Carbohydrates and related molecules: 18, 13
- Oxidative Phosphorylation: 18, 24
- Cysteine Metabolism: 17, 15
- Butanoate metabolism: 15, 12
- Purine metabolism: 15, 10
- Threonine and Lysine Metabolism: 15, 19
- Pentose phosphate pathway: 14, 18
- Fatty Acid Metabolism: 14, 4
- Carbohydrate Metabolism: 13, 13
- Membrane Lipid Metabolism: 13, 11
- Murein Biosynthesis: 13, 6
- Folate Metabolism: 13, 11
- Lipid Metabolism: 12, 7
- ATP-driven transport: 12, 18
- Glycine and Serine Metabolism: 11, 14
- Citric Acid Cycle: 10, 9
- Nucleotides and nucleic acids: 10, 7
- Xenobiotic tolerance: 10, 3
- Alanine and Aspartate Metabolism: 9, 15
- Nitrogen metabolism: 9, 7
- Histidine metabolism: 9, 3
- Iron uptake and metabolism: 8, 4
- Pyrimidine metabolism: 8, 6
- Valine, leucine and isoleucine degradation: 8, 8
- Glutamate metabolism: 8, 14
- Metabolite Repair: 8, 1
- Transport of unknown mechanism: 7, 1
- Alternate Carbon, Levulinate Metabolism: 7, 1
- Starch and sucrose metabolism: 7, 9
- Methylglyoxal Metabolism: 7, 12
- Lysine metabolism: 7, 3
- Secondary transporters: 7, 6
- Alternate Carbon and Nitrogen source, Amines and Polyamines Metabolism: 7, 2
- Fructose and mannose metabolism: 7, 11
- Sterol Biosynthesis: 7, 4
- Central Metabolism: 6, 3
- Transport, ABC system: 6, 9
- Nucleotides: 6, 4
- Glycine, serine and threonine metabolism: 6, 9
- Pyrimidine catabolism: 6, 2
- Galactose metabolism: 6, 5
- Folate biosynthesis: 6, 1
- Glyoxylate and dicarboxylate metabolism: 6, 9
- Aromatic Compounds Degradation, B Ketoadipate pathway: 5, 1
- Energy Production and Conversion: 5, 6
- Vitamins and Cofactor Biosynthesis: 5, 2
- PEP-dependent transporter: 5, 16
- Cell Wall/Membrane/Envelope Metabolism: 5, 5
- Fatty acid activation: 5, 2
- Lipids: 4, 7
- Selenoamino acid metabolism: 4, 3
- Redox Metabolism: 4, 5
- Phenylalanine, tyrosine and tryptophan biosynthesis: 4, 4
- Propanoate metabolism: 4, 2
- Aromatic Compound degradation: 4, 2
- Transport, solvent extrusion: 4, 2
- Membrane bioenergetics: 4, 6
- Fatty acid synthesis: 4, 8
- Mannan Metabolism: 4, 1
- Xylan Metabolism: 4, 1
- Glyoxylate Metabolism: 4, 4
- Anaplerotic Reactions: 4, 3
- Riboflavin metabolism: 3, 4
- Purine metabolism (De novo): 3, 4
- Stickland Reaction: 3, 3
- Glycerolipid metabolism: 3, 6
- Other Amino Acid Metabolism: 3, 3
- Nicotinate and nicotinamide metabolism: 3, 3
- Cell Envelope Biosynthesis, Cellulose Metabolism: 3, 1
- Lysine biosynthesis: 3, 4
- One carbon pool by folate: 3, 2
- Polyprenyl Metabolism: 3, 2
- Terpenoid backbone biosynthesis: 3, 2
- Inositol phosphate metabolism: 3, 2
- NAD Metabolism: 3, 3
- Ubiquinone and other terpenoid-quinone biosynthesis: 2, 1
- Benzoate degradation: 2, 3
- Fatty Acid Degradation: 2, 2
- Tryptophan metabolism: 2, 5
- Lysine degradation: 2, 0
- ROS Detoxification: 2, 2
- Phosphate and sulfur: 2, 0
- Cholesterol metabolism: 2, 4
- Putative Transporters: 2, 1
- Glucan Metabolism: 2, 1
- Glutathione metabolism: 2, 1
- Biomass and maintenance functions: 2, 3
- Vitamin B6 metabolism: 2, 1
- TCA cycle: 2, 7
- Gluconeogenesis: 2, 2
- Aromatic Compounds Degradation, Phenylacetyl CoA Catabolom: 2, 1
- Thiamine metabolism: 2, 2
- Aminosugar metabolism: 2, 4
- 1 2 Propanediol Catabolism: 1, 0
- Urea cycle and metabolism of amino groups: 1, 0
- PHB byosynthesis: 1, 1
- Aminosugars metabolism: 1, 1
- Glycolysis/Gluconeogensis/Butanoate metabolism: 1, 0
- Amino acid metabolism: Valine, Leucine and Isoleucine biosynthesis: 1, 2
- Alternate Carbon, Butanediol Metabolism: 1, 2
- Pyruvate Met: 1, 1
- Vitamins & Cofactor Biosynthesis: 1, 0
- Coenzymes and prosthetic groups: 1, 1
- IMP Biosynthesis: 1, 2
- Ubiquinone Biosynthesis: 1, 0
- Cofactor and Prosthetic Group Biosynthesis, Pantothenate and CoA Biosynthesis: 1, 1
- Sulfur metabolism: 1, 1
- Pentose and glucuronate interconversions: 1, 2
- ARG transport: 1, 1
- Alternate Carbon and Nitrogen source, Ectoine Metabolism: 1, 1
- Alternate Carbon and Nitrogen source, D Amino acids Metabolism: 1, 0
- Pyrimidine Biosynthesis: 1, 1
- Alternate Carbon, Ascorbate and Aldarate Metabolism: 1, 1
- Methionine Salvage: 1, 0
- Vitamin B12 and protoheme metabolism: 1, 0
- Teichoic acid biosynthesis: 1, 1
- Sulfite metabolism: 1, 0
- ICIT transport: 1, 1
- Fatty acid elongation: 1, 8
- L-alpha-aminoadipic acid (L-AAA) biosynthesis: 1, 0
- Laminarine Metabolism: 1, 1
- Membrane Metabolism: 1, 1
- Cofactor and Prosthetic Group Biosynthesis, Terpenoid backbone biosynthesis: 1, 1
- Alanine, aspartate and glutamate metabolism: 1, 0
- Other: 1, 0
- ORN transport: 1, 1
- Phenylalanine metabolism: 1, 0
- Aromatic Compounds Degradation, Homogentisate pathway: 1, 0
- Pantothenate and CoA biosynthesis: 1, 0
- CoA Biosynthesis: 1, 1
- Translation: 1, 2
- Raffinose Metabolism: 1, 1
- Oxidoreduction of electron transfer metabolites: 1, 2
- Amino sugar and nucleotide sugar metabolism: 1, 1
- Channel-type facilitator: 1, 4
- Citrate cycle (TCA cycle): 1, 0

Biomass reaction Biomass reaction: 0.000223 10-Formyltetrahydrofolate + 0.513689 L-Alanine + 0.000223 S-Adenosyl-L-methionine + 0.295792 L-Arginine + 0.241055 L-Asparagine + 0.241055 L-Aspartate + 54.1248 ATP + 0.005205 Calcium + 0.005205 Chloride + 0.000576 Coenzyme A + 0.0001 Co2+ + 0.133508 CTP + 0.000709 Copper + 0.09158 L-Cysteine + 0.026166 DATP + 0.027017 DCTP + 0.027017 DGTP + 0.026166 DTTP + 0.000223 Flavin adenine dinucleotide oxidized + 0.006715 Fe2+ + 0.007808 Iron (Fe3+) + 0.26316 L-Glutamine + 0.26316 L-Glutamate + 0.612638 Glycine + 0.215096 GTP + 48.6015 H2O + 0.094738 L-Histidine + 0.290529 L-Isoleucine + 0.195193 Potassium + 0.450531 L-Leucine + 0.343161 L-Lysine + 0.153686 L-Methionine + 0.008675 Magnesium + 0.000223 5,10-Methylenetetrahydrofolate + 0.000691 Manganese + 0.0001 Menaquinol 8 + 0.001831 Nicotinamide adenine dinucleotide + 0.000447 Nicotinamide adenine dinucleotide phosphate + 0.185265 L-Phenylalanine + 0.221055 L-Proline + 0.000223 Pyridoxal 5'-phosphate + 0.000223 Riboflavin C17H20N4O6 + 0.215792 L-Serine + 0.004338 Sulfate + 0.000223 5,6,7,8-Tetrahydrofolate + 0.000223 Thiamine diphosphate + 0.253687 L-Threonine + 0.056843 L-Tryptophan + 0.137896 L-Tyrosine + 0.1 Undecaprenyl-diphospho-N-acetylmuramoyl-(N-acetylglucosamine)-L-ala-D-glu-meso-2,6-diaminopimeloyl-D-ala-D-ala + 0.144104 UTP + 0.423162 L-Valine + 0.000341 Zinc => 53.95 ADP + 53.95 H+ + 53.9457 Phosphate + 0.773903 Diphosphate